fatty acid salvage in Prevotella sp.
Subsystem of Prevotella_sp._TF2-5_[PrespTF25_FD]-draft (thh32/MiMiC2), a genome-scale metabolic model of Prevotella sp.. It holds 33 reactions and 2 genes.

reaction | equation | compartment | EC | gene rule | PMID
Butanoate:CoA ligase (AMP-forming) | ATP + CoA + Butyrate -> H+ + PPi + AMP + Butyryl-CoA | cytosol | 6.2.1.2 | scaffold00001_304029_305585 or scaffold00001_507530_505830 | -
Palmitate:CoA ligase (AMP-forming) | ATP + CoA + Palmitate -> H+ + PPi + AMP + Palmitoyl-CoA | cytosol | 6.2.1.3 | scaffold00001_507530_505830 | -
FACOAL140(ISO) | ATP + CoA + fa1 -> PPi + AMP + fa1coa | cytosol | 6.2.1.3 | scaffold00001_507530_505830 | -
FACOAL150(anteiso) | ATP + CoA + fa4 -> PPi + AMP + fa4coa | cytosol | 6.2.1.3 | scaffold00001_507530_505830 | -
FACOAL150(ISO) | ATP + CoA + fa3 -> PPi + AMP + fa3coa | cytosol | 6.2.1.3 | scaffold00001_507530_505830 | -
FACOAL160(ISO) | ATP + CoA + fa6 -> PPi + AMP + fa6coa | cytosol | 6.2.1.3 | scaffold00001_507530_505830 | -
FACOAL170(anteiso) | ATP + CoA + fa12 -> PPi + AMP + fa12coa | cytosol | 6.2.1.3 | scaffold00001_507530_505830 | -
FACOAL170(ISO) | ATP + CoA + fa11 -> PPi + AMP + fa11coa | cytosol | 6.2.1.3 | scaffold00001_507530_505830 | -
acyl-coenzyme A ligase | ATP + CoA + Myristic acid -> H+ + PPi + AMP + Myristoyl-CoA | cytosol | 6.2.1.3 | scaffold00001_507530_505830 | -
fatty-acid-CoA ligase (decanoate transport via vectoral Co-A coupling) | ATP [cytosol] + CoA [cytosol] + H+ [extracellular space] + Decanoate [extracellular space] -> 2 H+ [cytosol] + PPi [cytosol] + AMP [cytosol] + Decanoyl-CoA [cytosol] | several | 6.2.1.3 | scaffold00001_507530_505830 | -
fatty-acid-CoA ligase (dodecanoate transport via vectoral Co-A coupling) | ATP [cytosol] + CoA [cytosol] + H+ [extracellular space] + ddca [extracellular space] -> 2 H+ [cytosol] + PPi [cytosol] + AMP [cytosol] + Lauroyl-CoA [cytosol] | several | 6.2.1.3 | scaffold00001_507530_505830 | -
fatty-acid-CoA ligase (tetradecanoate transport via vectoral Co-A coupling) | ATP [cytosol] + CoA [cytosol] + H+ [extracellular space] + Myristic acid [extracellular space] -> 2 H+ [cytosol] + PPi [cytosol] + AMP [cytosol] + Myristoyl-CoA [cytosol] | several | 6.2.1.3 | scaffold00001_507530_505830 | -
fatty-acid-CoA ligase (tetradecenoate transport via vectoral Co-A coupling) | ATP [cytosol] + CoA [cytosol] + H+ [extracellular space] + tetradecenoate [extracellular space] -> H+ [cytosol] + PPi [cytosol] + AMP [cytosol] + Tetradecenoyl-CoA [cytosol] | several | 6.2.1.3 | scaffold00001_507530_505830 | -
fatty-acid-CoA ligase (hexadecanoate transport via vectoral Co-A coupling) | ATP [cytosol] + CoA [cytosol] + H+ [extracellular space] + Palmitate [extracellular space] -> 2 H+ [cytosol] + PPi [cytosol] + AMP [cytosol] + Palmitoyl-CoA [cytosol] | several | 6.2.1.3 | scaffold00001_507530_505830 | -
fatty-acid-CoA ligase (hexadecenoate transport via vectoral Co-A coupling) | ATP [cytosol] + CoA [cytosol] + H+ [extracellular space] + hexadecenoate [extracellular space] -> H+ [cytosol] + PPi [cytosol] + AMP [cytosol] + Hexadecenoyl-CoA [cytosol] | several | 6.2.1.3 | scaffold00001_507530_505830 | -
fatty-acid-CoA ligase (octadecanoate transport via vectoral Co-A coupling) | ATP [cytosol] + CoA [cytosol] + H+ [extracellular space] + ocdca [extracellular space] -> 2 H+ [cytosol] + PPi [cytosol] + AMP [cytosol] + strcoa [cytosol] | several | 6.2.1.3 | scaffold00001_507530_505830 | -
fatty-acid-CoA ligase (octadecenoate transport via vectoral Co-A coupling) | ATP [cytosol] + CoA [cytosol] + H+ [extracellular space] + octadecenoate [extracellular space] -> H+ [cytosol] + PPi [cytosol] + AMP [cytosol] + Octadecenoyl-CoA [cytosol] | several | 6.2.1.3 | scaffold00001_507530_505830 | -
fatty-acid-CoA ligase (hexanoate transport via vectoral Co-A coupling) | ATP [cytosol] + CoA [cytosol] + H+ [extracellular space] + Hexanoate [extracellular space] -> 2 H+ [cytosol] + PPi [cytosol] + AMP [cytosol] + Hexanoyl-CoA [cytosol] | several | 6.2.1.3 | scaffold00001_507530_505830 | -
fatty-acid-CoA ligase (octanoate transport via vectoral Co-A coupling) | ATP [cytosol] + CoA [cytosol] + H+ [extracellular space] + octanoate [extracellular space] -> 2 H+ [cytosol] + PPi [cytosol] + AMP [cytosol] + Octanoyl-CoA [cytosol] | several | 6.2.1.3 | scaffold00001_507530_505830 | -
octanoyl-CoA ligase | ATP + CoA + octanoate -> H+ + PPi + AMP + Octanoyl-CoA | cytosol | 6.2.1.3 | scaffold00001_507530_505830 | -
fatty-acid--CoA ligase (octadecynoate) | ATP + CoA + octadecynoate -> PPi + AMP + Octadecynoyl-CoA | cytosol | 6.2.1.3 | scaffold00001_507530_505830 | -
acyl-coenzyme A ligase | ATP + CoA + ocdca -> H+ + PPi + AMP + strcoa | cytosol | 6.2.1.3 | scaffold00001_507530_505830 | -
acyl-coenzyme A ligase | ATP + CoA + ddca -> H+ + PPi + AMP + Lauroyl-CoA | cytosol | 6.2.1.3 | scaffold00001_507530_505830 | -
fatty-acid--CoA ligase (decanoate), peroxisomal | ATP + CoA + Decanoate -> H+ + PPi + AMP + Decanoyl-CoA | cytosol | 6.2.1.3 | scaffold00001_507530_505830 | -
fatty-acid--CoA ligase (Iso-C16:1) | ATP + CoA + Fatty acid (Iso-C16:1) <-> H+ + PPi + AMP + Iso-C16:1 CoA | cytosol | 6.2.1.3 | scaffold00001_507530_505830 | -
fatty-acid--CoA ligase (anteiso-C17:1) | ATP + CoA + Fatty acid (Anteiso-C17:1) <-> H+ + PPi + AMP + Anteiso-C17:1 CoA | cytosol | 6.2.1.3 | scaffold00001_507530_505830 | -
fatty-acid--CoA ligase (Iso-C17:1) | ATP + CoA + Fatty acid (Iso-C17:1) <-> H+ + PPi + AMP + Iso-C17:1 CoA | cytosol | 6.2.1.3 | scaffold00001_507530_505830 | -
fatty-acid--CoA ligase (Iso-C14:0) | ATP + CoA + fa1 -> PPi + AMP + Iso-C14:0 CoA | cytosol | 6.2.1.3 | scaffold00001_507530_505830 | -
fatty-acid--CoA ligase (anteiso-C15:0) | ATP + CoA + fa4 -> PPi + AMP + Anteiso-C15:0 CoA | cytosol | 6.2.1.3 | scaffold00001_507530_505830 | -
fatty-acid--CoA ligase (Iso-C15:0) | ATP + CoA + fa3 -> PPi + AMP + Iso-C15:0 CoA | cytosol | 6.2.1.3 | scaffold00001_507530_505830 | -
fatty-acid--CoA ligase (Iso-C16:0) | ATP + CoA + fa6 -> PPi + AMP + Iso-C16:0 CoA | cytosol | 6.2.1.3 | scaffold00001_507530_505830 | -
fatty-acid--CoA ligase (Iso-C17:0) | ATP + CoA + fa11 -> PPi + AMP + Iso-C17:0 CoA | cytosol | 6.2.1.3 | scaffold00001_507530_505830 | -
acyl coa transferase (c18:1(c9)) | ATP + CoA + Oleate -> H+ + PPi + AMP + cis-octadec-9-enoyl-coa | cytosol | 6.2.1.3 | scaffold00001_507530_505830 | -

Genes: scaffold00001_304029_305585, scaffold00001_507530_505830